One subsystem of Gut microbiome atlas model msp_0289, a genome-scale metabolic model of Fusobacterium varium (metagenomic species pangenome msp_0289): 7 reactions.
The model file names no subsystems; reactions are grouped by the subsystem or pathway that their identifiers have in BiGG, VMH, KEGG or MetaCyc, so a group may be only a fragment of its pathway.

1. gamma-Amino-gamma-cyanobutanoate aminohydrolase, EC 3.5.5.1
   NH3 + L-Glutamate => 2 H2O + H+ + 4-Amino-4-cyanobutanoic acid  (cytosol)

2. amygdalin beta-glucosidase, EC 3.2.1.117
   H2O + (R)-Amygdalin => D-Glucose + (R)-Prunasin  (cytosol)

3. (R)-Prunasin beta-D-glucohydrolase, EC 3.2.1.118
   H2O + (R)-Prunasin => D-Glucose + Mandelonitrile  (cytosol)

4. alpha-Aminopropiononitrile aminohydrolase, EC 3.5.5.1
   NH3 + Alanine => 2 H2O + H+ + alpha-Aminopropiononitrile  (cytosol)

5. (5-Glutamyl)-peptide:amino-acid 5-glutamyltransferase, EC 2.3.2.2
   L-Glutamate + L-3-Cyanoalanine <=> H2O + gamma-Glutamyl-beta-cyanoalanine  (cytosol)

6. nitrilase, EC 3.5.5.1
   NH3 + L-Alanine => 2 H2O + H+ + alpha-Aminopropiononitrile  (cytosol)

7. gamma-Glutamyl-beta-aminopropiononitrile amidohydrolase, EC 2.3.2.2
   L-Glutamate + 3-Aminopropiononitrile <=> H2O + gamma-Glutamyl-3-aminopropiononitrile  (cytosol)

Subsystem: Cyanoamino acid metabolism